AGORA2 Bacillus cereus VD146: Tetrahydrobiopterin metabolism
Organism: Bacillus cereus VD146
5 reactions and 7 genes.

1. GTP Cyclohydrolase I (GTPCI), EC 3.5.4.16
   GTP + H2O -> 7,8-dihydroneopterin 3-triphosphate(4-) + Formate + H+  (cytosol)
   Genes: 1053236.3.2178_1.peg

2. 6-Pyruvoyltetrahydropterin Synthase (PTHPS), EC 4.2.3.12
   7,8-dihydroneopterin 3-triphosphate(4-) -> 6-pyruvoyl-5,6,7,8-tetrahydropterin + triphosphate(5-)  (cytosol)
   Genes: WP_002011526.1

3. Tetrahydrobiopterin-4A-Carbinolamine Dehydratase (THBPT4ACAMDASE)
   4a-hydroxytetrahydrobiopterin -> 6,7-dihydrobiopterin + H2O  (cytosol)
   Genes: WP_002167644.1 or IK1_RS21105

4. 6, 7-Dihydropteridine Reductase (DHPR), EC 1.5.1.34
   6,7-dihydrobiopterin + H+ + NADH -> NAD+ + 5,6,7,8-tetrahydrobiopterin  (cytosol)
   Genes: WP_003190911.1 or IK1_RS14515 or IK1_RS15765

5. NADPH:6, 7-Dihydropteridine Oxidoreductase Ec:1.5.1.34 (r0398)
   6,7-dihydrobiopterin + H+ + NADPH -> NADP+ + 5,6,7,8-tetrahydrobiopterin  (cytosol)
   Genes: WP_003190911.1 or IK1_RS14515 or IK1_RS15765

Genes: WP_003190911.1, IK1_RS14515, IK1_RS15765, 1053236.3.2178_1.peg, WP_002011526.1, WP_002167644.1, IK1_RS21105